KBase model GCF_000648515.1: Peptidoglycan biosynthesis
Organism: Citrobacter freundii CFNIH1
7 reactions and 4 genes.
The model file names no subsystems; reactions are grouped by the subsystem or pathway that their identifiers have in BiGG, VMH, KEGG or MetaCyc, so a group may be only a fragment of its pathway.

1. Undecaprenyl-diphosphate phosphohydrolase, EC 3.6.1.27
   H2O + Bactoprenyl diphosphate → Phosphate + 2 H+ + Undecaprenylphosphate  (cytosol)
   Genes: CFNIH1_RS02450

2. UDPMurAc(oyl-L-Ala-D-gamma-Glu-L-Lys-D-Ala-D-Ala):undecaprenyl-phosphate phospho-N-acetylmuramoyl-pentapeptide-transferase, EC 2.7.8.13
   Undecaprenylphosphate + UDPMurAc(oyl-L-Ala-D-gamma-Glu-L-Lys-D-Ala-D-Ala) ⇌ UMP + MurAc(oyl-L-Ala-D-gamma-Glu-L-Lys-D-Ala-D-Ala)-diphospho- undecaprenol  (cytosol)
   Genes: CFNIH1_RS09980

3. UDP-N-acetylmuramoyl-L-alanyl-gamma-D-glutamyl-meso-2,6-diaminopimeloyl-D-alanyl-D-alanine:undecaprenyl-phosphate phospho-N-acetylmuramoyl-pentapeptide-transferase, EC 2.7.8.13
   Undecaprenylphosphate + UDP-N-acetylmuramoyl-L-alanyl-D-glutamyl-6-carboxy-L-lysyl-D-alanyl- D-alanine ⇌ UMP + Undecaprenyl-diphospho-N-acetylmuramoyl-L-alanyl-D-glutamyl-meso-2-6-diaminopimeloyl-D-alanyl-D-alanine  (cytosol)
   Genes: CFNIH1_RS09980

4. UDP-N-acetyl-D-glucosamine:undecaprenyl-diphospho-N-acetylmuramoyl-L-alanyl-gamma-D-glutamyl-meso-2,6-diaminopimeloyl-D-alanyl-D-alanine 4-beta-N-acetylglucosaminlytransferase, EC 2.4.1.227
   UDP-N-acetylglucosamine + Undecaprenyl-diphospho-N-acetylmuramoyl-L-alanyl-D-glutamyl-meso-2-6-diaminopimeloyl-D-alanyl-D-alanine ⇌ UDP + Undecaprenyl-diphospho-N-acetylmuramoyl--N-acetylglucosamine-L-ala-D-glu-meso-2-6-diaminopimeloyl-D-ala-D-ala  (cytosol)
   Genes: CFNIH1_RS09995

5. Undecaprenyl-diphospho-N-acetylmuramoyl-(N-acetylglucosamine)-, EC 6.3.1.2
   ATP + NH3 + Undecaprenyl-diphospho-N-acetylmuramoyl--N-acetylglucosamine-L-ala-D-glu-meso-2-6-diaminopimeloyl-D-ala-D-ala → ADP + Phosphate + H+ + Undecaprenyl-diphospho-N-acetylmuramoyl-(N-acetylglucosamine)-L-alanyl-D-glutaminyl-meso-2,6-diaminopimeloyl-D-alanyl-D-alanine  (cytosol)
   Genes: CFNIH1_RS06815

6. UDP-N-acetyl-D-glucosamine:N-acetyl-alpha-D-muramyl(oyl-L-Ala-gamma-D-Glu-L-Lys-D-Ala-D-Ala)-diphosphoundecaprenol 4-beta-N-acetylglucosaminlytransferase, EC 2.4.1.227
   UDP-N-acetylglucosamine + MurAc(oyl-L-Ala-D-gamma-Glu-L-Lys-D-Ala-D-Ala)-diphospho- undecaprenol ⇌ UDP + Undecaprenyl-diphospho-N-acetylmuramoyl-(N-acetylglucosamine)-L-alanyl-gamma-D-glutamyl-L-lysyl-D-alanyl-D-alanine  (cytosol)
   Genes: CFNIH1_RS09995

7. Undecaprenyl-diphospho-N-acetylmuramoyl-(N-acetylglucosamine)-L-alanyl-gamma-D-glutamyl-L-lysyl-D-alanyl-D-alanine:ammonia ligase (ADP-forming), EC 6.3.5.-
   ATP + NH3 + Undecaprenyl-diphospho-N-acetylmuramoyl-(N-acetylglucosamine)-L-alanyl-gamma-D-glutamyl-L-lysyl-D-alanyl-D-alanine → ADP + Phosphate + H+ + Undecaprenyl-diphospho-N-acetylmuramoyl-(N-acetylglucosamine)-L-alanyl-D-isoglutaminyl-L-lysyl-D-alanyl-D-alanine  (cytosol)
   Genes: CFNIH1_RS06815